Isolated in Homo sapiens
Subsystem of blankName (saracardoso/Metabolic_Models), a genome-scale metabolic model of Homo sapiens. It holds 21 reactions and 474 genes.

- cocaine + H2O → benzoate + ecgonine-methyl ester + H+ in the cytosol. MAR08643 (EC 3.1.1.1, 3.1.1.84, 3.1.1.56), encoded by CES5A or CES3 or CES2 or CES1. Closed in the default model.
- cocaine + H2O → benzoate + ecgonine-methyl ester + H+ in the endoplasmic reticulum. MAR08645 (EC 3.1.1.84), encoded by CES2.
- H2O + isomaltose → 2 glucose in the extracellular. MAR09465 (EC 3.2.1.10), encoded by SI. PMID 17194452. Closed in the default model.
- hippurate + SAM → H+ + O-methylhippurate + SAH in the cytosol. MAR09474 (EC 2.1.1.6), encoded by COMT or LRRC51 or TOMT. PMID 4436409. Closed in the default model.
- 2 H2O + kinetensin → kinetensin 1-3 + kinetensin 4-8 + leucine in the extracellular. MAR09483 (EC 3.4.21.59), encoded by TPSD1 or TPSAB1 or TPSB2. PMID 1800960. Closed in the default model.
- GTP + L-hydroxylysine ⇌ GDP + 5-Phosphonooxy-L-lysine in the cytosol. MAR09801 (EC 2.7.1.81), encoded by HYKK.
- H2O + 5-Phosphonooxy-L-lysine → 2-aminoadipate 6-semialdehyde + H+ + NH3 + Pi in the cytosol. MAR09807 (EC 4.2.3.134), encoded by PHYKPL.
- H2O + lactose-6-phosphate → lactose + Pi in the extracellular. MAR09556 (EC 3.2.1.23), encoded by LCT and GLB1L and GLB1 and TMPPE. PMID 3109378. Closed in the default model.
- H2O + retinyl palmitate → H+ + palmitate + retinol in the extracellular. MAR09561, encoded by CLPS. PMID 10769148, 8017323.
- gamma-glutamyl-beta-cyanoalanine + H2O → glutamate + H+ + L-3-cyanoalanine in the extracellular. MAR09571 (EC 2.3.2.2), encoded by GGT5 or GGT1 or GGTLC2 or GGT7 or GGT2P or GGT6 or GGTLC3. PMID 1968061. Closed in the default model.
- glutamate + 2 H+ + L-3-cyanoalanine → CO2 + gamma-glutamyl-3-aminopropiononitrile + H2O in the extracellular. MAR09572 (EC 2.3.2.2), encoded by GGT5 or GGT1 or GGTLC2 or GGT7 or GGT2P or GGT6 or GGTLC3. PMID 1968061. Closed in the default model.
- ATP + 2 D-alanine → ADP + H+ + Pi + D-alanyl-D-alanine in the cytosol. Formation of Alanylalanine (EC 6.3.2.4), no gene assigned. Closed in the default model.
- H2O + D-alanyl-D-alanine → 2 alanine in the cytosol. Hydrolysis of Alanylalanine, encoded by CNDP2 or CNDP1. PMID 6993048, 4652039, 4919261, 20178671, 12473676. Closed in the default model.
- 2 [phosphorylase B] + 4 ATP → [phosphorylase A] + 4 ADP in the cytosol. MAR09488 (EC 2.7.11.19), encoded by (PHKA1 and PHKB and PHKG1) or PHKA2 or CALM2 or PHKG2 or CALM3 or CALM1. Closed in the default model.
- [phosphorylase A] + 4 H2O → 2 [phosphorylase B] + 4 H+ + 4 Pi in the cytosol. MAR09489 (EC 3.1.3.17), no gene assigned. Closed in the default model.
- MAM00190c + ATP → [myosin light chain]-phosphate + ADP in the cytosol. MAR09493 (EC 2.7.11.18), encoded by MYLK or MYLK2 or OBSL1 or MYLK3 or MYLK4. Closed in the default model.
- [myosin light chain]-phosphate + H2O → MAM00190c + H+ + Pi in the cytosol. MAR09494 (EC 3.1.3.53), no gene assigned. Closed in the default model.
- [pyruvate dehydrogenase (acetyl transferring)]-phosphate + H2O → [pyruvate dehydrogenase (acetyl transferring)] + Pi in the cytosol. MAR09516 (EC 3.1.3.43), encoded by PDP1 or PDP2. Closed in the default model.
- [pyruvate dehydrogenase (acetyl transferring)] + ATP → [pyruvate dehydrogenase (acetyl transferring)]-phosphate + ADP + H+ in the cytosol. MAR09517 (EC 2.7.11.2), encoded by PDK4 or PDK2 or PDK3 or PDK1. Closed in the default model.
- [protein] + ATP → ADP + phosphoprotein in the cytosol. MAR09577 (EC 2.7.11.1, 2.7.11.8, 2.7.11.9, 2.7.11.10, 2.7.11.11, 2.7.11.12, 2.7.11.13, 2.7.11.17, 2.7.11.21, 2.7.11.22, 2.7.11.24, 2.7.11.25, 2.7.11.30, 2.7.12.1, 2.7.12.2), encoded by (TGFBR1 and TGFBR2) or (IKBKB and CHUK) or (TRPM7 and TRPM6) or (CSNK2A2 and CSNK2A1) or (CDK8 and CDK19) or (RAF1 and BRAF) or CAMKK1 or PRKAR2B or MAP3K14 or MAP3K9 or CDKL3 or MARK4 or CDKL5 or CAMK1G or CDK11A or DYRK4 or MAP4K3 or MAP4K5 or CLK1 or PRKCH or VRK2 or MAP2K3 or DAPK2 or TRIO or MAPK9 or EIF2AK2 or CDK14 or CAMK2B or RIOK2 or CDK17 or WNK1 or HIPK2 or PKN2 or MAP2K4 or SLK or PRKCQ or CDK13 or PRKCZ or ROCK1 or MAST4 or MAPK6 or TESK2 or CSNK2A2 or CAMK2A or MAP4K4 or RPS6KA2 or MYO3B or PRKACA or RPS6KA6 or SPEG or MARK2 or STK10 or MAP3K13 or NUAK1 or MARK3 or MAP2K7 or PAK3 or ARAF or MKNK1 or MOK or STK17B or ULK2 or MAP3K4 or MAST2 or EIF2AK1 or NLK or AURKA or MAPKAPK5 or IRAK3 or MAP3K20 or MAP3K1 or MYO3A or SRPK1 or CDC7 or MAST3 or MKNK2 or MAPK1 or CDKL1 or VRK1 or RPS6KA5 or SGK2 or STK4 or CSNK2A1 or PAK5 or RIOK3 or PIM2 or CDK16 or STK24 or MAPK3 or SGK3 or RIPK2 or STK3 or MAP4K1 or DMPK or VRK3 or AURKC or DYRK1B or AKT2 or PRKD2 or MAST1 or CDK6 or PRKAG2 or LIMK1 or TESK1 or MAPK8 or BMPR1A or MAP3K8 or RPS6KB1 or PRKAR1A or MAP2K6 or MAPK10 or HIPK3 or CAMKK2 or MAK or MAPK14 or STK38 or CILK1 or PRP4K or TTK or CERT1 or CLK4 or CSNK1A1 or PRKAR2A or NEK11 or MAPKAPK3 or ACVR2B or NEK4 or ACVR1 or STK16 or PASK or STK25 or PRKD3 or AAK1 or MARK1 or AKT3 or CDK18 or NEK2 or RPS6KA1 or STK11 or SGK1 or NEK6 or NEK9 or MASTL or ACVR2A or CIT or PKN1 or CDK2 or ACVR1C or RIOK1 or GTF2F1 or STK35 or WNK4 or PRKCG or MAP2K2 or DYRK2 or PKMYT1 or EIF2AK4 or RIPK3 or PRKCSH or STK33 or PAK4 or MAP3K10 or PNCK or LATS1 or PRKAB2 or PRKAA1 or DSTYK or DCLK1 or CSNK1G2 or CDK7 or IRAK2 or CAMK1 or ROCK2 or ERN2 or STK26 or TAOK3 or SRPK2 or MAP3K7 or AMHR2 or CDK4 or ACVR1B or NEK3 or RPS6KC1 or CDK9 or PIM1 or RIPK1 or NEK1 or MAP2K5 or PAK6 or CDK15 or PRKG2 or BMPR1B or BMP2K or CDKL2 or ACVRL1 or MAP3K12 or TSSK4 or ULK3 or PDPK1 or MINK1 or CSNK1D or MAPK4 or HUNK or AKT1 or PLK4 or MAP3K6 or PRKACB or DYRK3 or MAP3K21 or CDC42BPA or CAMK2D or PLK2 or MYLK4 or TLK2 or CASK or TAF1 or PSKH2 or CAMK2G or PAK1 or ATM or CHEK1 or TAOK2 or LATS2 or CSNK1G3 or NEK7 or UHMK1 or CAMK4 or STK32B or PRKCA or LRRK1 or TNIK or TTN or CDK20 or MAPK13 or BUB1B or SMG1 or DYRK1A or PINK1 or PSKH1 or KALRN or PKN3 or BRSK1 or TAOK1 or SIK3 or NEK8 or RPS6KA4 or PRKAA2 or TSSK3 or MAPKAPK2 or HIPK1 or STK36 or NUAK2 or PRKCI or SNRK or PRKCD or STK17A or CDK5 or FASTK or PRKACG or WNK2 or MELK or STK32C or ILK or WEE1 or MAPK7 or PRKCB or PLK1 or CDK12 or DAPK3 or ULK4 or MAP4K2 or PBK or MLKL or MAP2K1 or CSNK1G1 or STK32A or BUB1 or MAP3K2 or SIK2 or CDK1 or DCLK2 or PRKCE or CDC42BPG or EIF2AK3 or TP53RK or MOS or OXSR1 or MAP3K11 or PLK3 or BRSK2 or ATR or RPS6KB2 or CLK2 or ULK1 or RPS6KA3 or TSSK6 or ERN1 or GAK or AURKB or CLK3 or CSNK1A1L or PAK2 or MAP3K15 or MAPK15 or LMTK1 or LIMK2 or CAMK1D or RIPK4 or TBK1 or CHEK2 or PRKX or IRAK1 or PRKD1 or SRPK3 or CDK10 or MAPK11 or PRKG1 or BCR or MAPK12 or PRKAR1B or SBK1 or LRRK2 or STK31 or PIK3R4 or WNK3 or DAPK1 or NEK5 or MAP3K5 or IRAK4 or PIM3 or TLK1 or STK39 or CDC42BPB or MAP3K3 or BMPR2 or WHR1 or CSNK2B or CDKL4 or TSSK2 or STK38L or TSSK1B or CSNK1E or WEE2 or CDK11B or CDK3 or PRKDC or IKBKE. Closed in the default model.
- H2O + phosphoprotein → [protein] + H+ + Pi in the cytosol. MAR09578 (EC 3.1.3.16), encoded by (PPP3CA and PPP3R1) or (PPP2R1A and PPP2CA) or (PPP2CB and PPP2R1A and PPP2R2A) or PPP5C or PHLPP2 or CTDP1 or PPP2R3A or PPP2R2C or DUSP13B or DUSP12 or PHLPP1 or SSH1 or PPEF1 or PPM1F or CDKN3 or PPM1A or PPP3CB or DUSP3 or PTPMT1 or DUSP16 or EPM2A or DUSP22 or PPM1G or PPP6C or PPP1R3C or DUSP1 or DUSP4 or PPP3CC or RPAP2 or STYXL1 or DUSP9 or PPP1R1B or ILKAP or DUSP26 or PPP1R1A or PPP2R1B or PPM1B or DUSP5 or DUSP6 or SSH2 or DUSP10 or DUSP11 or CTDSP1 or CTDSPL or DUSP15 or PPP4C or PPP1R3A or PPEF2 or PPP2R2B or DUSP2 or DUSP23 or SSU72 or DUSP19 or PPM1K or DUSP7 or PPM1M or UBLCP1 or DUSP18 or PPP2R3B or PPM1D or PPP1CA or SSH3 or PPM1E or CTDSP2 or PPP1R2 or DUSP8 or PPP1CC or PPP3R2 or DUSP28 or DUSP29 or DUSP21 or STYXL2 or PPP1CB or PGAM5 or DUSP14. Closed in the default model.